# phospholipid biosynthesis (CL(19:0cycv8c/16:0/14:0/14:0))

Organism: Pseudomonas aeruginosa PAO1
Source: PAMDB

## Proteins
Glycerol-3-phosphate acyltransferase (plsB, PA3673); Phosphatidylserine decarboxylase proenzyme (psd, PA4957)

## Metabolites
Coenzyme A; Phosphate; Dihydroxyacetone phosphate; L-Serine; Carbon dioxide; Water; NADP; NADPH; Pyrophosphate; Hydrogen Ion; PE(14:0/14:0); Cytidine triphosphate; Cytidine monophosphate; PS(14:0/14:0); Glycerol 3-phosphate; Stearoyl-CoA; Ethanolamine